Lysine biosynthesis - Paenibacillus sp. S02
KEGG pathway pasz00300
Organism: Paenibacillus sp. S02 (Prokaryotes > Bacteria > Bacilli > Paenibacillus)
Derived from the reference map by orthology, which does not show that the pathway is active here.
Only part of this genome's gene assignments is listed here.
Class: Metabolism > Amino acid metabolism

[Lysine biosynthesis, acetyl-DAP pathway, aspartate => lysine (module M00525, complete in this genome)]
1. L-Aspartate => 4-Phospho-L-aspartate. ATP + L-Aspartate <=> ADP + 4-Phospho-L-aspartate (R00480, EC 2.7.2.4). Catalysed by aspartate kinase: lysC_1 (KAI36_02086), lysC_2 (KAI36_03208).
2. 4-Phospho-L-aspartate => L-Aspartate 4-semialdehyde. L-Aspartate 4-semialdehyde + Orthophosphate + NADP+ <=> 4-Phospho-L-aspartate + NADPH + H+ (R02291, EC 1.2.1.11). Catalysed by aspartate-semialdehyde dehydrogenase: asd (KAI36_02085).
3. L-Aspartate 4-semialdehyde => (2S,4S)-4-Hydroxy-2,3,4,5-tetrahydrodipicolinate. Reaction R10147.
4. (2S,4S)-4-Hydroxy-2,3,4,5-tetrahydrodipicolinate => 2,3,4,5-Tetrahydrodipicolinate. 2,3,4,5-Tetrahydrodipicolinate + NAD+ + H2O <=> (2S,4S)-4-Hydroxy-2,3,4,5-tetrahydrodipicolinate + NADH + H+ (R04198, EC 1.17.1.8). Catalysed by 4-hydroxy-tetrahydrodipicolinate reductase: dapB (KAI36_03070). Alternatively: 2,3,4,5-Tetrahydrodipicolinate + NADP+ + H2O <=> (2S,4S)-4-Hydroxy-2,3,4,5-tetrahydrodipicolinate + NADPH + H+ (R04199, EC 1.17.1.8). Catalysed by 4-hydroxy-tetrahydrodipicolinate reductase: dapB.
5. 2,3,4,5-Tetrahydrodipicolinate => N-Acetyl-L-2-amino-6-oxopimelate. 2,3,4,5-Tetrahydrodipicolinate + Acetyl-CoA + H2O <=> N-Acetyl-L-2-amino-6-oxopimelate + CoA (R04364, EC 2.3.1.89). Catalysed by tetrahydrodipicolinate N-acetyltransferase: dapH_2 (KAI36_03719).
6. N-Acetyl-L-2-amino-6-oxopimelate => N6-Acetyl-LL-2,6-diaminoheptanedioate. N6-Acetyl-LL-2,6-diaminoheptanedioate + 2-Oxoglutarate <=> N-Acetyl-L-2-amino-6-oxopimelate + L-Glutamate (R04467, EC 2.6.1.-). Catalysed by aminotransferase: dapX_4 (KAI36_03712).
7. N6-Acetyl-LL-2,6-diaminoheptanedioate <=> LL-2,6-Diaminoheptanedioate. Reaction R02733.
8. LL-2,6-Diaminoheptanedioate <=> meso-2,6-Diaminoheptanedioate (R02735, EC 5.1.1.7). Catalysed by diaminopimelate epimerase: dapF (KAI36_03275).
9. meso-2,6-Diaminoheptanedioate => L-Lysine. Reaction R00451.

[Lysine biosynthesis, succinyl-DAP pathway, aspartate => lysine (module M00016, partly present)]
1. L-Aspartate => 4-Phospho-L-aspartate. Reaction R00480 (lysC_1, lysC_2), as in step 1 of module M00525.
2. 4-Phospho-L-aspartate => L-Aspartate 4-semialdehyde. Reaction R02291 (asd), as in step 2 of module M00525.
3. L-Aspartate 4-semialdehyde => (2S,4S)-4-Hydroxy-2,3,4,5-tetrahydrodipicolinate. Reaction R10147.
4. (2S,4S)-4-Hydroxy-2,3,4,5-tetrahydrodipicolinate => 2,3,4,5-Tetrahydrodipicolinate. Reaction R04198 (dapB), as in step 4 of module M00525. Alternatively: Reaction R04199 (dapB), as in step 4 of module M00525.
5. 2,3,4,5-Tetrahydrodipicolinate => N-Succinyl-2-L-amino-6-oxoheptanedioate. Reaction R04365.
6. N-Succinyl-2-L-amino-6-oxoheptanedioate <=> N-Succinyl-LL-2,6-diaminoheptanedioate. N-Succinyl-LL-2,6-diaminoheptanedioate + 2-Oxoglutarate <=> N-Succinyl-2-L-amino-6-oxoheptanedioate + L-Glutamate (R04475, EC 2.6.1.17). Catalysed by acetylornithine/N-succinyldiaminopimelate aminotransferase: argD (KAI36_04849).
7. N-Succinyl-LL-2,6-diaminoheptanedioate => LL-2,6-Diaminoheptanedioate. N-Succinyl-LL-2,6-diaminoheptanedioate + H2O <=> Succinate + LL-2,6-Diaminoheptanedioate (R02734, EC 3.5.1.18). Catalysed by succinyl-diaminopimelate desuccinylase: ylmB (KAI36_03780).
8. LL-2,6-Diaminoheptanedioate <=> meso-2,6-Diaminoheptanedioate. Reaction R02735 (dapF), as in step 8 of module M00525.
9. meso-2,6-Diaminoheptanedioate => L-Lysine. Reaction R00451.

[Further reactions]
- 2-Oxoadipate <=> L-2-Aminoadipate. L-2-Aminoadipate + 2-Oxoglutarate <=> 2-Oxoadipate + L-Glutamate (R01939, EC 2.6.1.39). Catalysed by 2-aminoadipate transaminase: lysN_1 (KAI36_01532), lysN_3 (KAI36_03575).
- meso-2,6-Diaminoheptanedioate => UDP-N-acetylmuramoyl-L-alanyl-gamma-D-glutamyl-meso-2,6-diaminopimelate. ATP + UDP-N-acetylmuramoyl-L-alanyl-D-glutamate + meso-2,6-Diaminoheptanedioate <=> ADP + Orthophosphate + UDP-N-acetylmuramoyl-L-alanyl-gamma-D-glutamyl-meso-2,6-diaminopimelate (R02788, EC 6.3.2.13). Catalysed by UDP-N-acetylmuramoyl-L-alanyl-D-glutamate--2,6-diaminopimelate ligase: murE (KAI36_03542).
- UDP-N-acetylmuramoyl-L-alanyl-gamma-D-glutamyl-meso-2,6-diaminopimelate => UDP-N-acetylmuramoyl-L-alanyl-D-glutamyl-6-carboxy-L-lysyl-D-alanyl-D-alanine. ATP + UDP-N-acetylmuramoyl-L-alanyl-gamma-D-glutamyl-meso-2,6-diaminopimelate + D-Alanyl-D-alanine <=> ADP + Orthophosphate + UDP-N-acetylmuramoyl-L-alanyl-D-glutamyl-6-carboxy-L-lysyl-D-alanyl-D-alanine (R04617, EC 6.3.2.10). Catalysed by UDP-N-acetylmuramoyl-tripeptide--D-alanyl-D-alanine ligase: murF (KAI36_03541).
- L-Homoserine <=> L-Aspartate 4-semialdehyde. L-Homoserine + NAD+ <=> L-Aspartate 4-semialdehyde + NADH + H+ (R01773, EC 1.1.1.3). Catalysed by homoserine dehydrogenase: hom (KAI36_04081).
- L-Homoserine <=> L-Aspartate 4-semialdehyde. L-Homoserine + NADP+ <=> L-Aspartate 4-semialdehyde + NADPH + H+ (R01775, EC 1.1.1.3). Catalysed by homoserine dehydrogenase: hom.

[Modules complete in this genome]
- Lysine biosynthesis, acetyl-DAP pathway, aspartate => lysine (M00525)
